. (ModelSEED/MicrobiomeNotebooks): methanofuran biosynthesis
Organism: Slackia exigua ATCC 700122
6 reactions.
The model file names no subsystems; reactions are grouped by the subsystem or pathway that their identifiers have in BiGG, VMH, KEGG or MetaCyc, so a group may be only a fragment of its pathway.

1. rxn43971_c0, EC 4.2.3.153
   2 Glyceraldehyde3-phosphate → (4-formyl-2-furyl)methyl phosphate + 2 H2O + Phosphate  (cytosol)

2. rxn47122_c0, EC 2.6.1.108
   L-Alanine + (4-formyl-2-furyl)methyl phosphate → 2-methylamine-furan phosphate + Pyruvate  (cytosol)

3. rxn48557_c0, EC 2.7.4.31
   ATP + H+ + 2-methylamine-furan phosphate → 5-(aminomethyl)-3-furanmethanol diphosphate + ADP  (cytosol)

4. rxn41725_c0, EC 2.5.1.131
   (2S)-2-azaniumyl-5-{[2-(4-hydroxyphenyl)ethyl]amino}-5-oxopentanoate + 5-(aminomethyl)-3-furanmethanol diphosphate → PPi + H+ + (2S)-2-azaniumyl-5-{[2-(4-{[5-(azaniumylmethyl)furan-3-yl]methoxy}phenyl)ethyl]amino}-5-oxopentanoate  (cytosol)

5. rxn42902_c0
   (2S)-2-azaniumyl-5-{[2-(4-{[5-(azaniumylmethyl)furan-3-yl]methoxy}phenyl)ethyl]amino}-5-oxopentanoate + 2 L-Glutamate → 2 H2O + methanofuran b  (cytosol)

6. rxn47516_c0, EC 6.3.4.24
   ATP + L-Glutamate + Tyramine → (2S)-2-azaniumyl-5-{[2-(4-hydroxyphenyl)ethyl]amino}-5-oxopentanoate + ADP + Phosphate + H+  (cytosol)